One subsystem of iAZ900 (auz107/DS_Lab), a genome-scale metabolic model of Saccharomyces cerevisiae S288C: 27 reactions and 18 genes.

1. 3 Isopropylmalate 3 methyltransferase, EC 2.1.1.145
   3 Carboxy 2 hydroxy 4 methylpentanoate + S Adenosyl L methionine => 3 isopropylmalate methyl ester + S Adenosyl L homocysteine  (cytosol)
   Genes: TMT1

2. 3 Methyl 2 oxobutanoate decarboxylase, EC 4.1.1.72
   3 Methyl 2 oxobutanoate + H => 2 methylpropanal + CO2  (cytosol)
   Genes: PDC5 or PDC1 or (PDC6 and PDC6)

3. aldehyde dehydrogenase isobutyl alcohol NAD, EC 1.1.1.1
   2 methylpropanal + H + Nicotinamide adenine dinucleotide reduced => isobutyl alcohol + Nicotinamide adenine dinucleotide  (cytosol)
   Genes: ADH4 or ADH5 or SFA1 or ADH1 or ADH2

4. Alcohol Acetyltransferase isobutyl alcohol, EC 2.3.1.84
   Acetyl CoA + isobutyl alcohol => Coenzyme A + isobutyl acetate  (cytosol)
   Genes: ATF1 or ATF2

5. Isobutyl acetate hydrolyzing esterase, EC 3.1
   H2O + isobutyl acetate => Acetate + H + isobutyl alcohol  (cytosol)
   Genes: IAH1

6. aldehyde dehydrogenase isobutyl alcohol NADP, EC 1.1.1, 1.1.1.1, 1.1.1.21
   2 methylpropanal + H + Nicotinamide adenine dinucleotide phosphate reduced => isobutyl alcohol + Nicotinamide adenine dinucleotide phosphate  (cytosol)
   Genes: CSG2 or ADH6

7. 3 Methyl 2 oxopentanoate decarboxylase, EC 4.1.1.72
   S 3 Methyl 2 oxopentanoate + H => 2 methylbutyraldehyde + CO2  (cytosol)
   Genes: PDC1 or THI3 or PDC5 or PDC6 or ARO10

8. aldehyde dehydrogenase 2 methylbutanol NAD, EC 1.1.1.1, 1.1.1.2
   2 methylbutyraldehyde + H + Nicotinamide adenine dinucleotide reduced => 2 methyl 1 butanol + Nicotinamide adenine dinucleotide  (cytosol)
   Genes: ADH5 or ADH2 or SFA1 or ADH4 or ADH1

9. Alcohol Acetyltransferase 2 methylbutanol, EC 2.3.1.84
   2 methyl 1 butanol + Acetyl CoA => 2 methylbutyl acetate + Coenzyme A  (cytosol)
   Genes: ATF1 or ATF2

10. aldehyde dehydrogenase 2 methylbutanol NADP, EC 1.1.1.2, 1.1.1.21
   2 methylbutyraldehyde + H + Nicotinamide adenine dinucleotide phosphate reduced => 2 methyl 1 butanol + Nicotinamide adenine dinucleotide phosphate  (cytosol)
   Genes: YPR1 or ADH6 or CSG2

11. 4 Methyl 2 oxopentanoate decarboxylase, EC 4.1.1.1
   4 Methyl 2 oxopentanoate + H => 3 Methylbutanal + CO2  (cytosol)
   Genes: THI3 or ARO10

12. aldehyde dehydrogenase isoamyl alcohol NAD, EC 1.1.1.1, 1.1.1.265
   3 Methylbutanal + H + Nicotinamide adenine dinucleotide reduced => Isoamyl alcohol + Nicotinamide adenine dinucleotide  (cytosol)
   Genes: SFA1 or ADH4 or ADH2 or ADH1 or ADH5

13. Alcohol Acetyltransferase isoamyl alcohol, EC 2.3.1.84
   Acetyl CoA + Isoamyl alcohol => Coenzyme A + isoamyl acetate  (cytosol)
   Genes: ATF1 or ATF2

14. Isoamyl acetate hydrolyzing esterase, EC 3.1
   H2O + isoamyl acetate => Acetate + H + Isoamyl alcohol  (cytosol)
   Genes: IAH1

15. aldehyde dehydrogenase isoamyl alcohol NADP, EC 1.1.1.265
   3 Methylbutanal + H + Nicotinamide adenine dinucleotide phosphate reduced => Isoamyl alcohol + Nicotinamide adenine dinucleotide phosphate  (cytosol)
   Genes: ADH6 or CSG2

16. aldehyde dehydrogenase 2 methylbutanol NAD mitochondrial, EC 1.1.1.1, 1.1.1.2
   2 methylbutyraldehyde + H + Nicotinamide adenine dinucleotide reduced => 2 methyl 1 butanol + Nicotinamide adenine dinucleotide  (mitochondria)
   Genes: ADH3

17. aldehyde dehydrogenase isobutyl alcohol NAD mitochondrial, EC 1.1.1.1
   2 methylpropanal + H + Nicotinamide adenine dinucleotide reduced => isobutyl alcohol + Nicotinamide adenine dinucleotide  (mitochondria)
   Genes: ADH3

18. aldehyde dehydrogenase isoamyl alcohol NAD mitochondrial, EC 1.1.1.1, 1.1.1.265
   3 Methylbutanal + H + Nicotinamide adenine dinucleotide reduced => Isoamyl alcohol + Nicotinamide adenine dinucleotide  (mitochondria)
   Genes: ADH3

19. aldehyde dehydrogenase 2 phenylethanol NAD mitochondrial, EC 1.1.1.1, 1.1.1.90
   H + Nicotinamide adenine dinucleotide reduced + Phenylacetaldehyde => 2 phenylethanol + Nicotinamide adenine dinucleotide  (mitochondria)
   Genes: ADH3

20. aldehyde dehydrogenase tryptophol NAD, EC 1.1.1.190
   H + Indole 3 acetaldehyde + Nicotinamide adenine dinucleotide reduced => Indole 3 ethanol + Nicotinamide adenine dinucleotide  (cytosol)
   Genes: ADH4 or SFA1 or ADH2 or ADH5 or ADH1

21. aldehyde dehydrogenase tryptophol NAD mitochondrial, EC 1.1.1.190
   H + Indole 3 acetaldehyde + Nicotinamide adenine dinucleotide reduced => Indole 3 ethanol + Nicotinamide adenine dinucleotide  (mitochondria)
   Genes: ADH3

22. Phenylpyruvate decarboxylase, EC 4.1.1.-, 4.1.1.43
   H + Phenylpyruvate => CO2 + Phenylacetaldehyde  (cytosol)
   Genes: PDC1 or PDC5 or PDC6 or ARO10

23. aldehyde dehydrogenase 2 phenylethanol NAD, EC 1.1.1.1, 1.1.1.90
   H + Nicotinamide adenine dinucleotide reduced + Phenylacetaldehyde => 2 phenylethanol + Nicotinamide adenine dinucleotide  (cytosol)
   Genes: ADH4 or ADH2 or SFA1 or ADH1 or ADH5

24. Alcohol Acetyltransferase Phenylethanol alcohol, EC 2.3.1.84
   2 phenylethanol + Acetyl CoA => Coenzyme A + Phenethyl acetate  (cytosol)
   Genes: ATF1 or ATF2

25. aldehyde dehydrogenase 2 phenylethanol NADP, EC 1.1.1, 1.1.1.21
   H + Nicotinamide adenine dinucleotide phosphate reduced + Phenylacetaldehyde => 2 phenylethanol + Nicotinamide adenine dinucleotide phosphate  (cytosol)
   Genes: ADH6 or CSG2

26. Ethyl acetate hydrolyzing esterase
   Acetic ester + H2O => Acetate + Ethanol + H  (cytosol)
   Genes: IAH1

27. Alcohol Acetyltransferase ethanol, EC 2.3.1.84
   Acetyl CoA + Ethanol => Acetic ester + Coenzyme A  (cytosol)
   Genes: ATF1 or ATF2

Genes: TMT1, PDC5, PDC1, PDC6, THI3, ARO10, IAH1, ADH5, ADH2, SFA1, ADH4, ADH1, ADH3, YPR1, ADH6, CSG2, ATF1, ATF2

Subsystem: Complex Alcohol Metabolism